model_rs (Subasree514/Flux_Simulations): Reactions with no subsystem (part 1 of 2)
Organism: an organism or community that the file does not name
368 reactions.

- 10-FORMYL-THF [plastid] <=> 10-FORMYL-THF [cytoplasm]. 10_FORMYL_THF_pc, no gene assigned.
- 2-METHYL-3-HYDROXY-BUTYRYL-COA + NAD => 2-METHYL-ACETO-ACETYL-COA + NADH + H+ in the peroxisome. 1.1.1.178-RXN, no gene assigned.
- 2-METHYL-ACETO-ACETYL-COA [peroxisome] <=> 2-METHYL-ACETO-ACETYL-COA [cytoplasm]. 2-METHYL-ACETO-ACETYL-COA_xc, no gene assigned.
- 2-METHYL-ACETO-ACETYL-COA [mitochondrion] <=> 2-METHYL-ACETO-ACETYL-COA [cytoplasm]. 2-METHYL-ACETO-ACETYL-COA_mc, no gene assigned.
- D-Mannitol + NAD => MANNOSE + NADH + H+ in the cytoplasm. 1.1.1.255-RXN_c, no gene assigned.
- ATP + MANNOSE => ADP + MANNOSE-6P + H+ in the cytoplasm. HEXOKINASE-RXN MANNOSE c, no gene assigned.
- 2K-ADIPATE [mitochondrion] <=> 2K-ADIPATE [cytoplasm]. 2K-ADIPATE_mc, no gene assigned.
- 2-METHYL-BUTYRYL-COA [mitochondrion] + UBIQUINONE [mitochondrion innermembrane interacting with cristal space] => (E)-2-methylcrotonoyl-CoA [mitochondrion] + UBIQUINOL [mitochondrion innermembrane interacting with cristal space]. 2-METHYLACYL-COA-DEHYDROGENASE-RXN:2-methylacyl-CoA dehydrogenase (EC 1.3.99.12), no gene assigned.
- 2-METHYL-3-HYDROXY-BUTYRYL-COA [mitochondrion] <=> 2-METHYL-3-HYDROXY-BUTYRYL-COA [cytoplasm]. 2-METHYL-3-HYDROXY-BUTYRYL-COA_mc, no gene assigned.
- 2-METHYL-3-HYDROXY-BUTYRYL-COA [peroxisome] <=> 2-METHYL-3-HYDROXY-BUTYRYL-COA [cytoplasm]. 2-METHYL-3-HYDROXY-BUTYRYL-COA_xc, no gene assigned.
- 3-HYDROXY-PROPIONATE [mitochondrion] <=> 3-HYDROXY-PROPIONATE [cytoplasm]. 3_HYDROXY_PROPIONATE_mc, no gene assigned.
- 3-HYDROXY-PROPIONATE [peroxisome] <=> 3-HYDROXY-PROPIONATE [cytoplasm]. 3_HYDROXY_PROPIONATE_xc, no gene assigned.
- 4-AMINO-BUTYRATE [mitochondrion] <=> 4-AMINO-BUTYRATE [cytoplasm]. 4_AMINO_BUTYRATE_mc, no gene assigned.
- 4-AMINO-BUTYRATE [cytoplasm] + H+ [vacuole] => 4-AMINO-BUTYRATE [vacuole] + H+ [cytoplasm]. 4_AMINO_BUTYRATE_PROTON_vc, no gene assigned.
- 4-AMINO-BUTYRATE [vacuole] + H+ [vacuole] => 4-AMINO-BUTYRATE [cytoplasm] + H+ [cytoplasm]. 4_AMINO_BUTYRATE_PROTON_rev_vc, no gene assigned.
- 0.0963597 4-AMINO-BUTYRATE [cytoplasm] + 0.88 CAII [vacuole] + 5.24035 CELLULOSE [cytoplasm] + 0.263721 Citrate [cytoplasm] + 0.00569181 Fumarate [cytoplasm] + 0.348854 L-Glutamine [cytoplasm] + 0.317162 L-Glutamate [cytoplasm] + 0.352527 GLYCEROL-3P [cytoplasm] + 1.8 KI [vacuole] + 0.455158 L-ALPHA-ALANINE [cytoplasm] + 0.0936481 L-ASPARTATE [cytoplasm] + 0.429659 L-Malate [cytoplasm] + 0.58 MGII [vacuole] + 0.771152 Palmitate [cytoplasm] + 0.737378 STARCH [plastid] + 0.140571 Sucrose [cytoplasm] + 0.066457 Succinate [cytoplasm] + 1.13494 XYLAN [cytoplasm] + 0.45611 pALA [cytoplasm] + 0.248709 pARG [cytoplasm] + 0.244231 pASN [cytoplasm] + 0.244231 pASP [cytoplasm] + 0.29439 pGLN [cytoplasm] + 0.29439 pGLU [cytoplasm] + 0.206566 pGLY [cytoplasm] + 0.0787758 pHIS [cytoplasm] + 0.164931 pILE [cytoplasm] + 0.359404 pLEU [cytoplasm] + 0.256442 pLYS [cytoplasm] + 0.108684 pMET [cytoplasm] + 0.237379 pPHE [cytoplasm] + 0.364526 pSER [cytoplasm] + 0.206566 pTHR [cytoplasm] + 0.165404 pTYR [cytoplasm] + 0.312042 pVAL [cytoplasm] =>. AraCoreBiomass, no gene assigned.
- 0.00229703 4-AMINO-BUTYRATE [cytoplasm] + 0.00041867 L-Arginine [cytoplasm] + 0.00150495 L-Asparagine [cytoplasm] + 0.00041867 L-Cysteine [cytoplasm] + 0.0792079 FRU [cytoplasm] + 0.0693069 beta-D-Glucose [cytoplasm] + 0.0240792 L-Glutamine [cytoplasm] + 0.0124356 L-Glutamate [cytoplasm] + 0.000712871 Glycine [cytoplasm] + 0.00041867 L-Histidine [cytoplasm] + 0.00174257 L-Isoleucine [cytoplasm] + 0.00205941 L-Leucine [cytoplasm] + 0.00221782 L-Lysine [cytoplasm] + 0.00388119 L-ALPHA-ALANINE [cytoplasm] + 0.0060198 L-ASPARTATE [cytoplasm] + 0.00041867 L-Methionine [cytoplasm] + 0.00570297 L-Phenylalanine [cytoplasm] + 0.960396 H+ [extracellular] + 0.00041867 L-Proline [cytoplasm] + 0.0039604 L-Serine [cytoplasm] + 0.732673 Sucrose [cytoplasm] + 0.00689109 L-Threonine [cytoplasm] + 0.00041867 L-Tryptophan [cytoplasm] + 0.00041867 L-Tyrosine [cytoplasm] + 0.00277228 L-Valine [cytoplasm] => 0.960396 H+ [cytoplasm]. Phloem output, no gene assigned.
- 5-METHYL-THF [plastid] <=> 5-METHYL-THF [cytoplasm]. 5_METHYL_THF_pc, no gene assigned.
- Acetaldehyde [mitochondrion] <=> Acetaldehyde [cytoplasm]. ACETALD_mc, no gene assigned.
- Acetate [mitochondrion] <=> Acetate [cytoplasm]. ACET_mc, no gene assigned.
- Acetate [plastid] <=> Acetate [cytoplasm]. ACET_pc, no gene assigned.
- Acetate [peroxisome] <=> Acetate [cytoplasm]. ACET_xc, no gene assigned.
- Adenosine + ATP => ADP + AMP + H+ in the cytoplasm. ADENOSINE-KINASE-RXN:Adenosine kinase (EC 2.7.1.20), no gene assigned.
- ADP [plastid] <=> ADP [cytoplasm]. ADP_pc, no gene assigned.
- AMP [peroxisome] + ATP [cytoplasm] <=> AMP [cytoplasm] + ATP [peroxisome]. AMP_ATP_xc, no gene assigned.
- AMP [plastid] <=> AMP [cytoplasm]. AMP_pc, no gene assigned.
- L-Arginine [mitochondrion] <=> L-Arginine [cytoplasm]. ARG_mc, no gene assigned.
- L-Arginine [mitochondrion] + L-CITRULLINE [cytoplasm] <=> L-Arginine [cytoplasm] + L-CITRULLINE [mitochondrion]. ARG_CITRULLINE_mc, no gene assigned.
- L-Arginine [mitochondrion] + L-Histidine [cytoplasm] <=> L-Arginine [cytoplasm] + L-Histidine [mitochondrion]. ARG_HIS_mc, no gene assigned.
- L-Arginine [mitochondrion] + L-Lysine [cytoplasm] <=> L-Arginine [cytoplasm] + L-Lysine [mitochondrion]. ARG_LYS_mc, no gene assigned.
- L-Arginine [mitochondrion] + L-ORNITHINE [cytoplasm] <=> L-Arginine [cytoplasm] + L-ORNITHINE [mitochondrion]. ARG_ORNITHINE_mc, no gene assigned.
- L-Arginine [cytoplasm] + H+ [vacuole] => L-Arginine [vacuole] + H+ [cytoplasm]. ARG_PROTON_vc, no gene assigned.
- L-Arginine [vacuole] + H+ [vacuole] => L-Arginine [cytoplasm] + H+ [cytoplasm]. ARG_PROTON_rev_vc, no gene assigned.
- L-Arginine [plastid] <=> L-Arginine [cytoplasm]. ARG_pc, no gene assigned.
- L-Histidine [mitochondrion] + L-ORNITHINE [cytoplasm] <=> L-Histidine [cytoplasm] + L-ORNITHINE [mitochondrion]. HIS_ORNITHINE_mc, no gene assigned.
- L-Histidine [mitochondrion] + L-CITRULLINE [cytoplasm] <=> L-Histidine [cytoplasm] + L-CITRULLINE [mitochondrion]. HIS_CITRULLINE_mc, no gene assigned.
- L-Histidine [cytoplasm] + H+ [vacuole] => L-Histidine [vacuole] + H+ [cytoplasm]. HIS_PROTON_vc, no gene assigned.
- L-Histidine [vacuole] + H+ [vacuole] => L-Histidine [cytoplasm] + H+ [cytoplasm]. HIS_PROTON_rev_vc, no gene assigned.
- L-Histidine [plastid] <=> L-Histidine [cytoplasm]. HIS_pc, no gene assigned.
- L-CITRULLINE [cytoplasm] + L-ORNITHINE [mitochondrion] <=> L-CITRULLINE [mitochondrion] + L-ORNITHINE [cytoplasm]. ORNITHINE_CITRULLINE_mc, no gene assigned.
- L-Lysine [mitochondrion] + L-ORNITHINE [cytoplasm] <=> L-Lysine [cytoplasm] + L-ORNITHINE [mitochondrion]. LYS_ORNITHINE_mc, no gene assigned.
- 2-KETOGLUTARATE + L-Lysine + NADPH + H+ => NADP + Saccharopine + H2O in the cytoplasm. 1.5.1.8-RXN, no gene assigned.
- NAD + Saccharopine + H2O => Allysine + L-Glutamate + NADH + H+ in the cytoplasm. 1.5.1.9-RXN, no gene assigned.
- L-Glutamine [mitochondrion] + L-Glutamate [cytoplasm] <=> L-Glutamine [cytoplasm] + L-Glutamate [mitochondrion]. GLN_GLU_mc, no gene assigned.
- L-Glutamine [plastid] + L-Glutamate [cytoplasm] <=> L-Glutamine [cytoplasm] + L-Glutamate [plastid]. GLN_GLU_pc, no gene assigned.
- L-Glutamine [cytoplasm] + H+ [vacuole] => L-Glutamine [vacuole] + H+ [cytoplasm]. GLN_PROTON_vc, no gene assigned.
- L-Glutamine [vacuole] + H+ [vacuole] => L-Glutamine [cytoplasm] + H+ [cytoplasm]. GLN_PROTON_rev_vc, no gene assigned.
- L-Glutamate [plastid] + L-Malate [cytoplasm] <=> L-Glutamate [cytoplasm] + L-Malate [plastid]. GLT_MAL_pc, no gene assigned.
- L-Glutamate [cytoplasm] + H+ [vacuole] => L-Glutamate [vacuole] + H+ [cytoplasm]. GLT_PROTON_vc, no gene assigned.
- L-Glutamate [vacuole] + H+ [vacuole] => L-Glutamate [cytoplasm] + H+ [cytoplasm]. GLT_PROTON_rev_vc, no gene assigned.
- L-Glutamate [peroxisome] <=> L-Glutamate [cytoplasm]. GLT_xc, no gene assigned.
- L-Glutamate [cytoplasm] + L-ASPARTATE [mitochondrion] <=> L-Glutamate [mitochondrion] + L-ASPARTATE [cytoplasm]. L_ASPARTATE_GLU_mc, no gene assigned.
- 2-KETOGLUTARATE + L-Cysteine <=> 3-MERCAPTO-PYRUVATE + L-Glutamate in the mitochondrion. CYSTEINE-AMINOTRANSFERASE-RXN, no gene assigned.
- 3-MERCAPTO-PYRUVATE + GSH => S-sulfanylglutathione + Pyruvate in the mitochondrion. MercaptoPyruvateSulfurtransferase_m, no gene assigned.
- S-sulfanylglutathione + OXYGEN-MOLECULE + H2O => GSH + 2 H+ + Sulfite in the mitochondrion. RXN-13161, no gene assigned.
- H+ [mitochondrion] + Pyruvate [mitochondrion] <=> H+ [cytoplasm] + Pyruvate [cytoplasm]. PYRUVATE_PROTON_mc, no gene assigned.
- Pyruvate [plastid] <=> Pyruvate [cytoplasm]. PYRUVATE_pc, no gene assigned.
- L-Glutamate [cytoplasm] + L-Proline [mitochondrion] <=> L-Glutamate [mitochondrion] + L-Proline [cytoplasm]. PRO_GLU_mc, no gene assigned.
- H+ [vacuole] + L-Proline [cytoplasm] => H+ [cytoplasm] + L-Proline [vacuole]. PRO_PROTON_vc, no gene assigned.
- H+ [vacuole] + L-Proline [vacuole] => H+ [cytoplasm] + L-Proline [cytoplasm]. PRO_PROTON_rev_vc, no gene assigned.
- L-Proline [mitochondrion] <=> L-Proline [cytoplasm]. PRO_mc, no gene assigned.
- L-ASPARTATE [cytoplasm] + H+ [vacuole] => L-ASPARTATE [vacuole] + H+ [cytoplasm]. L_ASPARTATE_PROTON_vc, no gene assigned.
- L-ASPARTATE [vacuole] + H+ [vacuole] => L-ASPARTATE [cytoplasm] + H+ [cytoplasm]. L_ASPARTATE_PROTON_rev_vc, no gene assigned.
- L-ASPARTATE [plastid] <=> L-ASPARTATE [cytoplasm]. L_ASPARTATE_pc, no gene assigned.
- L-ASPARTATE [peroxisome] <=> L-ASPARTATE [cytoplasm]. L_ASPARTATE_xc, no gene assigned.
- 2-KETOGLUTARATE [plastid] + L-Malate [cytoplasm] <=> 2-KETOGLUTARATE [cytoplasm] + L-Malate [plastid]. 2KG_MAL_pc, no gene assigned.
- 2-KETOGLUTARATE [mitochondrion] + CIS-ACONITATE [cytoplasm] + H+ [cytoplasm] <=> 2-KETOGLUTARATE [cytoplasm] + CIS-ACONITATE [mitochondrion] + H+ [mitochondrion]. 2KG_ACONITATE_mc, no gene assigned.
- 2-KETOGLUTARATE [mitochondrion] + Citrate [cytoplasm] + H+ [cytoplasm] <=> 2-KETOGLUTARATE [cytoplasm] + Citrate [mitochondrion] + H+ [mitochondrion]. 2KG_CIT_mc, no gene assigned.
- 2-KETOGLUTARATE [mitochondrion] + H+ [cytoplasm] + THREO-DS-ISO-CITRATE [cytoplasm] <=> 2-KETOGLUTARATE [cytoplasm] + H+ [mitochondrion] + THREO-DS-ISO-CITRATE [mitochondrion]. 2KG_ISOCITRATE_mc, no gene assigned.
- 2-KETOGLUTARATE [mitochondrion] + L-Malate [cytoplasm] <=> 2-KETOGLUTARATE [cytoplasm] + L-Malate [mitochondrion]. 2KG_MAL_mc, no gene assigned.
- 2-KETOGLUTARATE [mitochondrion] + OXALACETIC_ACID [cytoplasm] <=> 2-KETOGLUTARATE [cytoplasm] + OXALACETIC_ACID [mitochondrion]. 2KG_OAA_mc, no gene assigned.
- 2-KETOGLUTARATE [mitochondrion] + Succinate [cytoplasm] <=> 2-KETOGLUTARATE [cytoplasm] + Succinate [mitochondrion]. 2KG_SUC_mc, no gene assigned.
- 2-KETOGLUTARATE [peroxisome] <=> 2-KETOGLUTARATE [cytoplasm]. 2_KETOGLUTARATE_xc, no gene assigned.
- L-Malate [mitochondrion] + Succinate [cytoplasm] <=> L-Malate [cytoplasm] + Succinate [mitochondrion]. MAL_SUC_mc, no gene assigned.
- CIS-ACONITATE [cytoplasm] + L-Malate [mitochondrion] + H+ [cytoplasm] <=> CIS-ACONITATE [mitochondrion] + L-Malate [cytoplasm] + H+ [mitochondrion]. MAL_ACONITATE_mc, no gene assigned.
- CIS-ACONITATE [cytoplasm] + Citrate [mitochondrion] <=> CIS-ACONITATE [mitochondrion] + Citrate [cytoplasm]. CIT_ACONITATE_mc, no gene assigned.
- CIS-ACONITATE [cytoplasm] + THREO-DS-ISO-CITRATE [mitochondrion] <=> CIS-ACONITATE [mitochondrion] + THREO-DS-ISO-CITRATE [cytoplasm]. ISOCITRATE_ACONITATE_mc, no gene assigned.
- CIS-ACONITATE [cytoplasm] + OXALACETIC_ACID [mitochondrion] + H+ [cytoplasm] <=> CIS-ACONITATE [mitochondrion] + OXALACETIC_ACID [cytoplasm] + H+ [mitochondrion]. OAA_ACONITATE_mc, no gene assigned.
- CIS-ACONITATE [cytoplasm] + H+ [cytoplasm] + Succinate [mitochondrion] <=> CIS-ACONITATE [mitochondrion] + H+ [mitochondrion] + Succinate [cytoplasm]. SUC_ACONITATE_mc, no gene assigned.
- OXALACETIC_ACID [mitochondrion] + Succinate [cytoplasm] <=> OXALACETIC_ACID [cytoplasm] + Succinate [mitochondrion]. OAA_SUC_mc, no gene assigned.
- Citrate [cytoplasm] + OXALACETIC_ACID [mitochondrion] + H+ [cytoplasm] <=> Citrate [mitochondrion] + OXALACETIC_ACID [cytoplasm] + H+ [mitochondrion]. OAA_CIT_mc, no gene assigned.
- Citrate [mitochondrion] + THREO-DS-ISO-CITRATE [cytoplasm] <=> Citrate [cytoplasm] + THREO-DS-ISO-CITRATE [mitochondrion]. CIT_ISOCITRATE_mc, no gene assigned.
- Citrate [cytoplasm] => Citrate [vacuole]. CIT_PROTON_vc, no gene assigned.
- Citrate [vacuole] + 2 H+ [vacuole] => Citrate [cytoplasm] + 2 H+ [cytoplasm]. CIT_PROTON_rev_vc, no gene assigned.
- Citrate [peroxisome] <=> Citrate [cytoplasm]. CIT_xc, no gene assigned.
- Citrate [cytoplasm] + L-Malate [mitochondrion] + H+ [cytoplasm] <=> Citrate [mitochondrion] + L-Malate [cytoplasm] + H+ [mitochondrion]. MAL_CIT_mc, no gene assigned.
- Citrate [cytoplasm] + H+ [cytoplasm] + Succinate [mitochondrion] <=> Citrate [mitochondrion] + H+ [mitochondrion] + Succinate [cytoplasm]. SUC_CIT_mc, no gene assigned.
- Fumarate [cytoplasm] + Succinate [mitochondrion] <=> Fumarate [mitochondrion] + Succinate [cytoplasm]. SUC_FUM_mc, no gene assigned.
- H+ [cytoplasm] + Succinate [mitochondrion] + THREO-DS-ISO-CITRATE [cytoplasm] <=> H+ [mitochondrion] + Succinate [cytoplasm] + THREO-DS-ISO-CITRATE [mitochondrion]. SUC_ISOCITRATE_mc, no gene assigned.
- Pi [cytoplasm] + Succinate [mitochondrion] <=> Pi [mitochondrion] + Succinate [cytoplasm]. SUC_Pi_mc, no gene assigned.
- Succinate [mitochondrion] + Sulfate [cytoplasm] <=> Succinate [cytoplasm] + Sulfate [mitochondrion]. SUC_SO4_mc, no gene assigned.
- Succinate [peroxisome] <=> Succinate [cytoplasm]. SUC_xc, no gene assigned.
- L-Malate [mitochondrion] + Sulfate [cytoplasm] <=> L-Malate [cytoplasm] + Sulfate [mitochondrion]. MAL_SO4_mc, no gene assigned.
- Citrate [vacuole] + L-Malate [cytoplasm] => Citrate [cytoplasm] + L-Malate [vacuole]. MAL CIT reverse vc, no gene assigned.
- L-Malate [vacuole] + H+ [vacuole] => L-Malate [cytoplasm] + H+ [cytoplasm]. MAL_PROTON_rev_vc, no gene assigned.
- L-Malate [mitochondrion] + H+ [cytoplasm] + THREO-DS-ISO-CITRATE [cytoplasm] <=> L-Malate [cytoplasm] + H+ [mitochondrion] + THREO-DS-ISO-CITRATE [mitochondrion]. MAL_ISOCITRATE_mc, no gene assigned.
- L-Malate [cytoplasm] => L-Malate [vacuole]. MAL_PROTON_vc, no gene assigned.
- L-Malate [mitochondrion] + Pi [cytoplasm] <=> L-Malate [cytoplasm] + Pi [mitochondrion]. MAL_Pi_mc, no gene assigned.
- L-Malate [peroxisome] <=> L-Malate [cytoplasm]. MAL_xc, no gene assigned.
- L-Malate [cytoplasm] + OXALACETIC_ACID [mitochondrion] <=> L-Malate [mitochondrion] + OXALACETIC_ACID [cytoplasm]. OAA_MAL_mc, no gene assigned.
- OXALACETIC_ACID [mitochondrion] + H+ [cytoplasm] + THREO-DS-ISO-CITRATE [cytoplasm] <=> OXALACETIC_ACID [cytoplasm] + H+ [mitochondrion] + THREO-DS-ISO-CITRATE [mitochondrion]. OAA_ISOCITRATE_mc, no gene assigned.
- L-Malate [cytoplasm] + OXALACETIC_ACID [plastid] <=> L-Malate [plastid] + OXALACETIC_ACID [cytoplasm]. OAA_MAL_pc, no gene assigned.
- OXALACETIC_ACID [mitochondrion] + Pi [cytoplasm] <=> OXALACETIC_ACID [cytoplasm] + Pi [mitochondrion]. OAA_Pi_mc, no gene assigned.
- OXALACETIC_ACID [mitochondrion] + Sulfate [cytoplasm] <=> OXALACETIC_ACID [cytoplasm] + Sulfate [mitochondrion]. OAA_SO4_mc, no gene assigned.
- OXALACETIC_ACID [peroxisome] <=> OXALACETIC_ACID [cytoplasm]. OAA_xc, no gene assigned.
- NAD + THREO-DS-ISO-CITRATE => 2-KETOGLUTARATE + CARBON-DIOXIDE + NADH in the mitochondrion. ISOCITRATE-DEHYDROGENASE-NAD+-RXN:Isocitrate dehydrogenase (NAD+) (EC 1.1.1.41), no gene assigned.
- 2-KETOGLUTARATE + CO-A + NAD => CARBON-DIOXIDE + NADH + SUC-COA in the mitochondrion. 2OXOGLUTARATEDEH-RXN:NIL, no gene assigned.
- CARBON-DIOXIDE [mitochondrion] <=> CARBON-DIOXIDE [cytoplasm]. CO2_mc, no gene assigned.
- CARBON-DIOXIDE [extracellular] <=> CARBON-DIOXIDE [cytoplasm]. CO2_ec, no gene assigned.
- CARBON-DIOXIDE [plastid] <=> CARBON-DIOXIDE [cytoplasm]. CO2_pc, no gene assigned.
- CARBON-DIOXIDE [peroxisome] <=> CARBON-DIOXIDE [cytoplasm]. CO2_xc, no gene assigned.
- GDP + Pi + SUC-COA => CO-A + GTP + Succinate in the mitochondrion. SUCCINATE_COA_LIGASE_GDP_FORMING_RXN_m, no gene assigned.
- 2-KETO-ISOVALERATE + CO-A + NAD => CARBON-DIOXIDE + ISOBUTYRYL-COA + NADH in the mitochondrion. 1.2.1.25-RXN, no gene assigned.
- ISOBUTYRYL-COA [mitochondrion] <=> ISOBUTYRYL-COA [cytoplasm]. ISOBUTYRYL-COA_mc, no gene assigned.
- ISOBUTYRYL-COA [peroxisome] <=> ISOBUTYRYL-COA [cytoplasm]. ISOBUTYRYL-COA_xc, no gene assigned.
- CO-A [cytoplasm] + GLUTACONYL-COA [mitochondrion] <=> CO-A [mitochondrion] + GLUTACONYL-COA [cytoplasm]. GLUTACONYL_COA_mc, no gene assigned.
- CH3-MALONATE-S-ALD + CO-A + NAD + H2O => H2CO3 + NADH + PROPIONYL-COA + H+ in the mitochondrion. RXN-11213, no gene assigned.
- PROPIONYL-COA [mitochondrion] <=> PROPIONYL-COA [cytoplasm]. PROPIONYL-COA_mc, no gene assigned.
- PROPIONYL-COA [peroxisome] <=> PROPIONYL-COA [cytoplasm]. PROPIONYL-COA_xc, no gene assigned.
- CO-A + MALONATE-S-ALD + NAD => ACETYL-COA + CARBON-DIOXIDE + NADH in the mitochondrion. RXN-9958, no gene assigned.
- CO-A [cytoplasm] + GLUTACONYL-COA [peroxisome] <=> CO-A [peroxisome] + GLUTACONYL-COA [cytoplasm]. GLUTACONYL_COA_xc, no gene assigned.
- ATP + 8 CO-A + 7 NAD + 7 OXYGEN-MOLECULE + Palmitate + 7 H2O => 8 ACETYL-COA + AMP + 7 HYDROGEN-PEROXIDE + 7 NADH + PPi + 7 H+ in the peroxisome. Beta-Oxidation, no gene assigned.
- SUC-COA + H2O => CO-A + H+ + Succinate in the mitochondrion. SUCCINYL-COA-HYDROLASE-RXN:Succinyl-CoA hydrolase (EC 3.1.2.3), no gene assigned.
- THREO-DS-ISO-CITRATE [peroxisome] <=> THREO-DS-ISO-CITRATE [cytoplasm]. THREO_DS_ISO_CITRATE_xc, no gene assigned.
- L-Lysine [cytoplasm] + H+ [vacuole] => L-Lysine [vacuole] + H+ [cytoplasm]. LYS_PROTON_vc, no gene assigned.
- L-Lysine [vacuole] + H+ [vacuole] => L-Lysine [cytoplasm] + H+ [cytoplasm]. LYS_PROTON_rev_vc, no gene assigned.
- L-Lysine [plastid] <=> L-Lysine [cytoplasm]. LYS_pc, no gene assigned.
- L-CITRULLINE [cytoplasm] + L-ORNITHINE [plastid] <=> L-CITRULLINE [plastid] + L-ORNITHINE [cytoplasm]. ORNITHINE_CITRULLINE_pc, no gene assigned.
- L-CITRULLINE [plastid] <=> L-CITRULLINE [cytoplasm]. L_CITRULLINE_pc, no gene assigned.
- ADP [cytoplasm] + ATP [plastid] + Pi [cytoplasm] <=> ADP [plastid] + ATP [cytoplasm] + Pi [plastid]. ATP_ADP_Pi_pc, no gene assigned.
- ADP [cytoplasm] + ATP [mitochondrion] <=> ADP [mitochondrion] + ATP [cytoplasm]. ATP_ADP_mc, no gene assigned.
- AMP [cytoplasm] + ATP [mitochondrion] <=> AMP [mitochondrion] + ATP [cytoplasm]. ATP_AMP_mc, no gene assigned.
- ATP [plastid] <=> ATP [cytoplasm]. ATP_pc, no gene assigned.
- ATP + H2O => ADP + H+ + Pi in the cytoplasm. ATPase_tx, no gene assigned.
- phytenate [peroxisome] <=> phytenate [cytoplasm]. Phytenate transport, no gene assigned.
- phytenate [plastid] <=> phytenate [cytoplasm]. Phytenate transport, no gene assigned.
- L-Cysteine [mitochondrion] <=> L-Cysteine [cytoplasm]. CYS_mc, no gene assigned.
- L-Cysteine [cytoplasm] + H+ [vacuole] => L-Cysteine [vacuole] + H+ [cytoplasm]. CYS_PROTON_vc, no gene assigned.
- L-Cysteine [vacuole] + H+ [vacuole] => L-Cysteine [cytoplasm] + H+ [cytoplasm]. CYS_PROTON_rev_vc, no gene assigned.
- CAII [extracellular] => CAII [cytoplasm]. Ca_ec, no gene assigned.
- CAII [cytoplasm] + 3 H+ [vacuole] => CAII [vacuole] + 3 H+ [cytoplasm]. CA2_rev_vc, no gene assigned.
- 0.88 CAII [vacuole] + 1.8 KI [vacuole] + 0.58 MGII [vacuole] + 0.232604 pALA [cytoplasm] + 0.177173 pARG [cytoplasm] + 0.144716 pASN [cytoplasm] + 0.385554 pASP [cytoplasm] + 0.132549 pGLN [cytoplasm] + 0.226147 pGLU [cytoplasm] + 0.230941 pGLY [cytoplasm] + 0.167373 pHIS [cytoplasm] + 0.145426 pILE [cytoplasm] + 0.00534007 pLEU [cytoplasm] + 0.341537 pLYS [cytoplasm] + 0.142032 pMET [cytoplasm] + 0.198098 pPHE [cytoplasm] + 0.33684 pSER [cytoplasm] + 0.236522 pTHR [cytoplasm] + 0.207132 pTYR [cytoplasm] + 0.158572 pVAL [cytoplasm] =>. Biomass_tx, no gene assigned.
- DIHYDROXY-ACETONE-PHOSPHATE [plastid] + Pi [cytoplasm] <=> DIHYDROXY-ACETONE-PHOSPHATE [cytoplasm] + Pi [plastid]. DHAP_Pi_pc, no gene assigned.
- DIHYDROXY-ACETONE-PHOSPHATE [plastid] + 3-Phosphoglycerate [cytoplasm] <=> DIHYDROXY-ACETONE-PHOSPHATE [cytoplasm] + 3-Phosphoglycerate [plastid]. DHAP_3PGA_pc, no gene assigned.
- 3-Phosphoglycerate [plastid] + Pi [cytoplasm] <=> 3-Phosphoglycerate [cytoplasm] + Pi [plastid]. 3PGA_Pi_pc, no gene assigned.
- 3-Phosphoglycerate [cytoplasm] + Glyceraldehyde3-phosphate [plastid] <=> 3-Phosphoglycerate [plastid] + Glyceraldehyde3-phosphate [cytoplasm]. GAP_3PGA_pc, no gene assigned.
- Glyceraldehyde3-phosphate [plastid] + Pi [cytoplasm] <=> Glyceraldehyde3-phosphate [cytoplasm] + Pi [plastid]. GAP_Pi_pc, no gene assigned.
- 1,2-Diacyl-sn-glycerol [plastid] <=> 1,2-Diacyl-sn-glycerol [endoplasmic reticulum]. DIACYLGLYCEROL_pr, no gene assigned.
- dTMP [mitochondrion] <=> dTMP [cytoplasm]. dTMP_mc, no gene assigned.
- ATP + dTMP => ADP + dTDP in the cytoplasm. DTMPKI-RXN:Thymidylate kinase (EC 2.7.4.9), no gene assigned.
- ATP + dTDP => ADP + dTTP in the cytoplasm. DTDPKIN-RXN:NIL (EC 2.7.4.6), no gene assigned.
- dUMP [mitochondrion] <=> dUMP [cytoplasm]. dUMP_mc, no gene assigned.
- dUMP [plastid] <=> dUMP [cytoplasm]. dUMP_pc, no gene assigned.
- Formate [mitochondrion] <=> Formate [cytoplasm]. FORMATE_mc, no gene assigned.
- Formate [plastid] <=> Formate [cytoplasm]. FORMATE_pc, no gene assigned.
- Fumarate [plastid] <=> Fumarate [cytoplasm]. FUM_pc, no gene assigned.
- Fumarate [cytoplasm] + 2 H+ [vacuole] <=> Fumarate [vacuole] + 2 H+ [cytoplasm]. FUM_PROTON_vc, no gene assigned.
- Fatty-Acids [plastid] <=> Fatty-Acids [cytoplasm]. Fatty_Acids_pc, no gene assigned.
- GLC-6-P [plastid] + Pi [cytoplasm] <=> GLC-6-P [cytoplasm] + Pi [plastid]. G6P_Pi_pc, no gene assigned.
- prenyl diphosphate + 3 DELTA3-ISOPENTENYL-PP => GERANYLGERANYL-PP + 3 PPi in the plastid. HYPO GGPP biosynthesis, no gene assigned.
- GERANYLGERANYL-PP + 3 NADPH + 3 H+ + H2O => 3 NADP + Phytol + PPi in the plastid. HYPO phytol biosynthesis, no gene assigned.
- 2 NAD + Phytol + H2O => phytenate + 2 NADH + 3 H+ in the plastid. HYPO Phytol -greater_than Phytenate, no gene assigned.
- 2 GERANYLGERANYL-PP + 4 PLASTOQUINONE => all-trans-lycopene + 4 PLASTOQUINOL_1 + 2 PPi in the plastid. HYPO lycopene biosynthesis, no gene assigned.
- 2 Oxidized_Plastocyanins [plastid] + PLASTOQUINOL_1 [plastid] + 2 H+ [plastid] => PLASTOQUINONE [plastid] + 4 H+ [thylakoid] + 2 Plastocyanin_Reduced [plastid]. PLASTOQUINOL--PLASTOCYANIN-REDUCTASE-RXN:Plastoquinol--plastocyanin reductase (EC 1.10.99.1), no gene assigned.
- PLASTOQUINONE + 2 H+ + 2 Reduced_ferredoxins => 2 Oxidized_ferredoxins + PLASTOQUINOL_1 in the plastid. Ferredoxin_Plastoquinone_Reductase_p, no gene assigned.
- OXYGEN-MOLECULE + 2 PLASTOQUINOL_1 => 2 PLASTOQUINONE + 2 H2O in the plastid. Plastoquinol_Oxidase_p, no gene assigned.
- PLASTOQUINONE [plastid] + 6 H+ [plastid] + 2 Reduced_ferredoxins [plastid] => 2 Oxidized_ferredoxins [plastid] + PLASTOQUINOL_1 [plastid] + 4 H+ [thylakoid]. NADPH_Dehydrogenase_p, no gene assigned.
- beta-D-Glucose [extracellular] + H+ [extracellular] => beta-D-Glucose [cytoplasm] + H+ [cytoplasm]. GLC_ec, no gene assigned.
- beta-D-Glucose [cytoplasm] + H+ [vacuole] => beta-D-Glucose [vacuole] + H+ [cytoplasm]. GLC_PROTON_rev_vc, no gene assigned.
- beta-D-Glucose [vacuole] => beta-D-Glucose [cytoplasm]. GLC_vc, no gene assigned.
- beta-D-Glucose [plastid] <=> beta-D-Glucose [cytoplasm]. GLC_pc, no gene assigned.
- MALTOSE <=> beta-D-Glucose + Heteroglycans in the cytoplasm. MALTODEG-RXN:NIL, no gene assigned.
- Heteroglycans + Pi <=> GLC-1-P in the cytoplasm. RXN0-5184:Phosphorylase (EC 2.4.1.1), no gene assigned.
- GLUTACONYL-COA + H+ => CARBON-DIOXIDE + CROTONYL-COA in the peroxisome. GLUTACONYL-COA-DECARBOXYLASE-RXN, no gene assigned.
- CROTONYL-COA + H2O => (3R)-3-hydroxybutanoyl-CoA in the peroxisome. 3-HYDROXBUTYRYL-COA-DEHYDRATASE-RXN:NIL (EC 4.2.1.55), no gene assigned.
- (3R)-3-hydroxybutanoyl-CoA + NAD => ACETOACETYL-COA + NADH + H+ in the peroxisome. BHBDCLOS-RXN:NIL (EC 1.1.1.35), no gene assigned.
- GLUTARYL-COA [mitochondrion] + UBIQUINONE [mitochondrion innermembrane interacting with cristal space] => GLUTACONYL-COA [mitochondrion] + UBIQUINOL [mitochondrion innermembrane interacting with cristal space]. GLUTARYL-COA-DEHYDROG-RXN, no gene assigned.